# Cardiolipin Biosynthesis CL(8:0/19:0/i-20:0/23:0) (SMP0327818)

Organism: Mus musculus
Category: Metabolite Pathway / Metabolic

## Description
Cardiolipin (CL) is an important component of the inner mitochondrial membrane where it constitutes about 20% of the total lipid composition. It is essential for the optimal function of numerous enzymes that are involved in mitochondrial energy metabolism (Wikipedia). Cardiolipin biosynthesis occurs mainly in the mitochondria, but there also exists an alternative synthesis route for CDP-diacylglycerol that takes place in the endoplasmic reticulum. This second route may supplement this pathway. All membrane-localized enzymes are coloured dark green in the image. First, dihydroxyacetone phosphate (or glycerone phosphate) from glycolysis is used by the cytosolic enzyme glycerol-3-phosphate dehydrogenase [NAD(+)] to synthesize sn-glycerol 3-phosphate. Second, the mitochondrial outer membrane enzyme glycerol-3-phosphate acyltransferase esterifies an acyl-group to the sn-1 position of sn-glycerol 3-phosphate to form 1-acyl-sn-glycerol 3-phosphate (lysophosphatidic acid or LPA). Third, the enzyme 1-acyl-sn-glycerol-3-phosphate acyltransferase converts LPA into phosphatidic acid (PA or 1,2-diacyl-sn-glycerol 3-phosphate) by esterifying an acyl-group to the sn-2 position of the glycerol backbone. PA is then transferred to the inner mitochondrial membrane to continue cardiolipin synthesis. Fourth, magnesium-dependent phosphatidate cytidylyltransferase catalyzes the conversion of PA into CDP-diacylglycerol. Fifth, CDP-diacylglycerol--glycerol-3-phosphate 3-phosphatidyltransferase synthesizes phosphatidylglycerophosphate (PGP). Sixth, phosphatidylglycerophosphatase and protein-tyrosine phosphatase dephosphorylates PGP to form phosphatidylglycerol (PG). Last, cardiolipin synthase catalyzes the synthesis of cardiolipin by transferring a phosphatidyl group from a second CDP-diacylglycerol to PG. It requires a divalent metal cation cofactor.

## Proteins
Glycerol-3-phosphate dehydrogenase [NAD(+)], cytoplasmic (Gpd1, P13707); Glycerol-3-phosphate dehydrogenase [NAD(+)], cytoplasmic (Gpd1, Q5DTS5); 1-Acyl-sn-glycerol-3-phosphate acyltransferase epsilon (Agpat5, Q9D1E8); 1-acyl-sn-glycerol-3-phosphate acyltransferase epsilon (Agpat5, Q8CGN6); Phosphatidate cytidylyltransferase 2 (Cds2, Q99L43); Phosphatidate cytidylyltransferase 2 (Cds2, Q6NSU1); CDP-diacylglycerol--glycerol-3-phosphate 3-phosphatidyltransferase, mitochondrial (Pgs1, Q8BHF7); CDP-diacylglycerol--glycerol-3-phosphate 3-phosphatidyltransferase, mitochondrial (Pgs1, Q8R4R7); Phosphatidylglycerophosphatase and protein-tyrosine phosphatase 1 (Ptpmt1, Q66GT5); Phosphatidylglycerophosphatase and protein-tyrosine phosphatase 1 (Ptpmt1, Q9D622); Glycerol-3-phosphate acyltransferase; Cardiolipin synthase

## Genes in the diagram
Gpam, Crls1

## Metabolites
Coenzyme A; Cytidine monophosphate; Cytidine triphosphate; Dihydroxyacetone phosphate; Glycerol 3-phosphate; Hydrogen Ion; LysoPA(8:0/0:0); NAD; NADH; Nonadecanoyl-CoA; Octanoyl-CoA; PA(8:0/19:0); PG(16:0/16:0); Phosphate; Pyrophosphate; Water

## Reactions among these elements
1. Dihydroxyacetone phosphate + NADH => Glycerol 3-phosphate + NAD; enzyme: Glycerol-3-phosphate dehydrogenase [NAD(+)], cytoplasmic (Gpd1)
2. Octanoyl-CoA + Glycerol 3-phosphate => Coenzyme A + LysoPA(8:0/0:0); enzyme: Glycerol-3-phosphate acyltransferase (Gpam)
3. LysoPA(8:0/0:0) + Nonadecanoyl-CoA => Coenzyme A + PA(8:0/19:0); enzyme: 1-Acyl-sn-glycerol-3-phosphate acyltransferase epsilon

## References
PMID 3027100, PMID 3755721, PMID 3015943, PMID 1721057, PMID 16682971, PMID 16141072